L-tryptophan degradation VI (via tryptamine) in an organism or community that the file does not name
Subsystem of GCA_051201525.1 (dienerlab/2026_strain_course), a genome-scale metabolic model of an organism or community that the file does not name. It holds 18 reactions and 1 gene.

reaction | equation | compartment | EC | gene rule | PMID
rxn01564_c0: Tryptamine:oxygen oxidoreductase(deaminating)(flavin-containing) | H2O + O2 + Tryptamine → NH3 + H2O2 + Indoleacetaldehyde | cytosol | 1.4.3.4 | CP170812_1_1243 | -
rxn01715_c0: Tyramine:oxygen oxidoreductase(deaminating)(flavin-containing) | H2O + O2 + Tyramine → NH3 + H2O2 + 4-Hydroxyphenylacetaldehyde | cytosol | 1.4.3.4 | CP170812_1_1243 | -
rxn01833_c0: Aminoacetone:oxygen oxidoreductase(deaminating)(flavin-containing) | H2O + O2 + Aminoacetone → NH3 + H2O2 + 2-Oxopropanal | cytosol | 1.4.3.4 | CP170812_1_1243 | -
rxn01836_c0: 4-[(1R)-2-Amino-1-hydroxyethyl]-1,2-benzenediol:oxygen oxidoreductase(deaminating)(flavin-containing) | H2O + O2 + Arterenol → NH3 + H2O2 + 3,4-Dihydroxymandelaldehyde | cytosol | 1.4.3.4 | CP170812_1_1243 | -
rxn01903_c0: Phenethylamine:oxygen oxidoreductase (deaminating) | H2O + O2 + Phenethylamine → NH3 + H2O2 + alpha-Tolualdehyde | cytosol | 1.4.3.4 | CP170812_1_1243 | -
rxn02081_c0: 5-Hydroxytryptamine:oxygen oxidoreductase(deaminating)(flavin-containing) | H2O + O2 + Serotonin → NH3 + H2O2 + 5-Hydroxyindoleacetaldehyde | cytosol | 1.4.3.4 | CP170812_1_1243 | -
rxn02087_c0: 4-[(1R)-1-Hydroxy-2-(methylamino)ethyl]-1,2-benzenediol:oxygen oxidoreductase(deaminating)(flavin-containing) | H2O + O2 + L-Adrenaline → H2O2 + 3,4-Dihydroxymandelaldehyde + Methanamine | cytosol | 1.4.3.4 | CP170812_1_1243 | -
rxn02826_c0: N-Acetylputrescine:oxygen oxidoreductase(deaminating)(flavin-containing) | H2O + O2 + N-Acetylputrescine → NH3 + H2O2 + N4-Acetylaminobutanal | cytosol | 1.4.3.4 | CP170812_1_1243 | -
rxn02993_c0: 4-(2-Aminoethyl)-1,2-benzenediol:oxygen oxidoreductase(deaminating)(flavin-containing) | H2O + O2 + Dopamine → NH3 + H2O2 + Protocatechuatealdehyde | cytosol | 1.4.3.4 | CP170812_1_1243 | -
rxn03195_c0: N-Methylhistamine:oxygen oxidoreductase (deaminating) (copper-containing) | H2O + O2 + 3-Methylhistamine → NH3 + H2O2 + Methylimidazoleacetaldehyde | cytosol | 1.4.3.4 | CP170812_1_1243 | -
rxn03342_c0: 3-Methoxytyramine:oxygen oxidoreductase (deaminating) (copper-containing) | H2O + O2 + 3-Methoxytyramine → NH3 + H2O2 + 3-Methoxy-4-hydroxyphenylacetaldehyde | cytosol | 1.4.3.4 | CP170812_1_1243 | -
rxn03345_c0: L-Normetanephrine:oxygen oxidoreductase (deaminating) (copper-containing) | H2O + O2 + L-Normetanephrine → NH3 + H2O2 + 3-Methoxy-4-hydroxyphenylglycolaldehyde | cytosol | 1.4.3.4 | CP170812_1_1243 | -
rxn03346_c0: L-Metanephrine:oxygen oxidoreductase (deaminating) (flavin-containing) | H2O + O2 + L-Metanephrine → H2O2 + Methanamine + 3-Methoxy-4-hydroxyphenylglycolaldehyde | cytosol | 1.4.3.4 | CP170812_1_1243 | -
rxn03358_c0: 3-Hydroxykynurenamine:oxygen oxidoreductase(deaminating)(flavin-containing) | O2 + 3-Hydroxykynurenamine → NH3 + H2O2 + Quinoline-4,8-diol | cytosol | 1.4.3.4 | CP170812_1_1243 | -
rxn03359_c0: 5-Hydroxykynurenamine:oxygen oxidoreductase(deaminating)(flavin-containing) | O2 + 5-Hydroxykynurenamine → NH3 + H2O2 + Quinoline-4,6-diol | cytosol | 1.4.3.4 | CP170812_1_1243 | -
rxn11875_c0: didemethylcitalopram:oxygen oxidoreductase(deaminating)(flavin-containing) | H2O + O2 + Didemethylcitalopram → NH3 + H2O2 + Citalopram aldehyde | cytosol | 1.4.3.4 | CP170812_1_1243 | -
rxn12038_c0: Citalopram:oxygen oxidoreductase(deaminating)(flavin-containing) | H2O + O2 + Citalopram → H2O2 + Citalopram aldehyde + (CH3)2NH | cytosol | 1.4.3.4 | CP170812_1_1243 | -
rxn12039_c0: Demethylcitalopram:oxygen oxidoreductase(deaminating)(flavin-containing) | H2O + O2 + Demethylcitalopram → H2O2 + Methanamine + Citalopram aldehyde | cytosol | 1.4.3.4 | CP170812_1_1243 | -